Cardiolipin Biosynthesis CL(i-13:0/15:0/a-15:0/i-17:0) (SMP0680363)

Organism: Rattus norvegicus
Category: Metabolite Pathway / Metabolic
Propagated by homology from SMP0232790

Description:
Cardiolipin (CL) is an important component of the inner mitochondrial membrane where it constitutes about 20% of the total lipid composition. It is essential for the optimal function of numerous enzymes that are involved in mitochondrial energy metabolism (Wikipedia). Cardiolipin biosynthesis occurs mainly in the mitochondria, but there also exists an alternative synthesis route for CDP-diacylglycerol that takes place in the endoplasmic reticulum. This second route may supplement this pathway. All membrane-localized enzymes are coloured dark green in the image. First, dihydroxyacetone phosphate (or glycerone phosphate) from glycolysis is used by the cytosolic enzyme glycerol-3-phosphate dehydrogenase [NAD(+)] to synthesize sn-glycerol 3-phosphate. Second, the mitochondrial outer membrane enzyme glycerol-3-phosphate acyltransferase esterifies an acyl-group to the sn-1 position of sn-glycerol 3-phosphate to form 1-acyl-sn-glycerol 3-phosphate (lysophosphatidic acid or LPA). Third, the enzyme 1-acyl-sn-glycerol-3-phosphate acyltransferase converts LPA into phosphatidic acid (PA or 1,2-diacyl-sn-glycerol 3-phosphate) by esterifying an acyl-group to the sn-2 position of the glycerol backbone. PA is then transferred to the inner mitochondrial membrane to continue cardiolipin synthesis. Fourth, magnesium-dependent phosphatidate cytidylyltransferase catalyzes the conversion of PA into CDP-diacylglycerol. Fifth, CDP-diacylglycerol--glycerol-3-phosphate 3-phosphatidyltransferase synthesizes phosphatidylglycerophosphate (PGP). Sixth, phosphatidylglycerophosphatase and protein-tyrosine phosphatase dephosphorylates PGP to form phosphatidylglycerol (PG). Last, cardiolipin synthase catalyzes the synthesis of cardiolipin by transferring a phosphatidyl group from a second CDP-diacylglycerol to PG. It requires a divalent metal cation cofactor.

References:
PMID 15057822, PMID 22673903, PMID 15489334, PMID 15632090